Cysteine and methionine metabolism in Corynebacterium marinum DSM 44953
Subsystem of KBase model GCF_000835165.1, a genome-scale metabolic model of Corynebacterium marinum DSM 44953. It holds 14 reactions and 12 genes.
The model file names no subsystems; reactions are grouped by the subsystem or pathway that their identifiers have in BiGG, VMH, KEGG or MetaCyc, so a group may be only a fragment of its pathway.

1. acetyl-CoA:L-serine O-acetyltransferase (rxn00423_c0), EC 2.3.1.30
   Acetyl-CoA + L-Serine -> CoA + O-Acetyl-L-serine  (cytosol)
   Genes: B840_RS10285
   KEGG R00586

2. O3-acetyl-L-serine:hydrogen-sulfide 2-amino-2-carboxyethyltransferase (rxn00649_c0), EC 2.5.1.47, 2.5.1.65
   H2S + O-Acetyl-L-serine -> Acetate + L-Cysteine  (cytosol)
   Genes: B840_RS05410 and B840_RS10280
   KEGG R00897

3. L-Cysteine hydrogen-sulfide-lyase (deaminating; pyruvate-forming) (rxn00566_c0), EC 4.1.99.1, 4.4.1.1, 4.4.1.28
   H2O + L-Cysteine -> NH3 + Pyruvate + H+ + H2S  (cytosol)
   Genes: B840_RS09730
   KEGG R00782

4. O4-succinyl-L-homoserine:hydrogen sulfide S-(3-amino-3-carboxypropyl)transferase (rxn05957_c0), EC 2.5.1.-, 2.5.1.48
   H2S + O-Succinyl-L-homoserine -> Succinate + Homocysteine  (cytosol)
   Genes: B840_RS02400
   KEGG R01288

5. 5-Methyltetrahydropteroyltri-L-glutamate:L-homocysteine S-methyltransferase (rxn03052_c0), EC 2.1.1.14
   Homocysteine + 5-Methyltetrahydropteroyltri-L-glutamate <-> L-Methionine + Tetrahydropteroyltri-L-glutamate  (cytosol)
   Genes: B840_RS00105
   KEGG R04405

6. ATP:L-methionine S-adenosyltransferase (rxn00126_c0), EC 2.5.1.6
   H2O + ATP + L-Methionine -> Phosphate + PPi + S-Adenosyl-L-methionine + H+  (cytosol)
   Genes: B840_RS06635
   KEGG R00177

7. L-methionine:oxidized-thioredoxin S-oxidoreductase (rxn06077_c0), EC 1.8.4.13, 1.8.4.14
   H2O + L-Methionine + trdox <-> L-Methionine S-oxide + trdrd  (cytosol)
   Genes: B840_RS11635
   KEGG R02025

8. O-acetyl-L-homoserine acetate-lyase (L-homocysteine forming) (rxn06078_c0)
   H2S2O3 + O-Acetyl-L-homoserine + trdrd -> Acetate + H+ + Sulfite + Homocysteine + trdox  (cytosol)
   Genes: B840_RS02400
   KEGG R02026

9. 5-Methyltetrahydrofolate:L-homocysteine S-methyltransferase (rxn00693_c0), EC 2.1.1.13
   Homocysteine + 5-Methyltetrahydrofolate -> L-Methionine + Tetrahydrofolate  (cytosol)
   KEGG R00946

10. 2-keto-4-methylthiobutyrate transamination (rxn05108_c0), EC 2.6.1.5, 2.6.1.57
   L-Glutamate + 4-methylthio 2-oxobutyrate <-> 2-Oxoglutarate + L-Methionine  (cytosol)
   Genes: B840_RS03080
   KEGG R07396

11. O-acetyl-L-homoserine:hydrogen sulfide S-(3-amino-3-carboxypropyl)transferase (rxn00952_c0), EC 2.5.1.49, 4.2.99.10
   H2S + O-Acetyl-L-homoserine -> Acetate + Homocysteine  (cytosol)
   Genes: B840_RS02400
   KEGG R01287

12. Methylthioadenosine methylthioribohydrolase (rxn01021_c0), EC 3.2.2.16, 3.2.2.9
   H2O + 5-Methylthioadenosine <-> Adenine + 5-Methylthio-D-ribose  (cytosol)
   Genes: B840_RS11230
   KEGG R01401

13. S-Adenosyl-L-homocysteine homocysteinylribohydrolase (rxn00143_c0), EC 3.2.2.9
   H2O + S-Adenosyl-homocysteine <-> Adenine + S-Ribosylhomocysteine  (cytosol)
   Genes: B840_RS11230
   KEGG R00194

14. Acetyl-CoA:L-homoserine O-acetyltransferase (rxn01303_c0), EC 2.3.1.31
   Acetyl-CoA + L-Homoserine -> CoA + O-Acetyl-L-homoserine  (cytosol)
   Genes: B840_RS08640 and B840_RS02395
   KEGG R01776